Xylan Metabolism in an organism or community that the file does not name
Subsystem of Caulo_base (Unsaif/metabolic_modelling_advancements), a genome-scale metabolic model of an organism or community that the file does not name. It holds 6 reactions and 4 genes.
The model file names no subsystems; reactions are grouped by the subsystem or pathway that their identifiers have in BiGG, VMH, KEGG or MetaCyc, so a group may be only a fragment of its pathway.

reaction | equation | compartment | EC | gene rule | PMID
Alpha-glucuronidase, de-branching xylan | H2O + Xylan (4 backbone units, 1 glcur side chain) <-> D-Glucuronate + Xylotetraose | cytosol | - | YP_002518275.1 | -
Exo-xylosidase | 3 H2O + Xylotetraose <-> 4 D-Xylose | cytosol | - | YP_002516392.1 or YP_002518522.1 | -
Exo-xylosidase | 2 H2O + Xylotriose <-> 3 D-Xylose | cytosol | - | YP_002516392.1 or YP_002518522.1 | -
Exo-xylosidase | H2O + Xylobiose <-> 2 D-Xylose | cytosol | - | YP_002516392.1 or YP_002518522.1 | -
Xylanase (endo-acting) (extracellular) | H2O + Xylan (12 backbone units, 3 glcur side chain) -> Xylan (4 backbone units, 1 glcur side chain) + Xylan (8 backbone units, 2 glcur side chain) | extracellular space | - | YP_002518510.1 | -
Xylanase (endo-acting) (extracellular) | H2O + Xylan (8 backbone units, 2 glcur side chain) -> 2 Xylan (4 backbone units, 1 glcur side chain) | extracellular space | - | YP_002518510.1 | -